Peroxisome - Staphylococcus aureus subsp. aureus Mu50 (MRSA/VISA)
KEGG pathway sav04146
Organism: Staphylococcus aureus subsp. aureus Mu50 (MRSA/VISA) (Prokaryotes > Bacteria > Bacilli > Staphylococcus)
Genes are placed on KEGG's reference pathway by orthology. The organism may not use every step.
Class: Cellular Processes > Transport and catabolism

[Genes]
SAV0234: putative acyl-CoA synthetase FadE [K01897; EC 6.2.1.3]
mvaK1 (SAV0590): mevalonate kinase [K00869; EC 2.7.1.36]
citC (SAV1694): isocitrate dehyrogenase [K00031; EC 1.1.1.42]
katA (SAV1334): catalase [K03781; EC 1.11.1.6]
sodM (SAV0133): superoxide dismutase [K04564; EC 1.15.1.1]
sodA (SAV1553): superoxide dismutase [K04564; EC 1.15.1.1]
